Path2Models BMID000000142178: Biosynthesis of ansamycins
Organism: butyrate-producing bacterium SSC/2
1 reaction and 3 genes.
The model assigns no subsystems; reactions are grouped by the KEGG pathway of their KEGG reaction, so a group may be only a fragment of its pathway. Arrows are two-way because the pipeline did not curate directions.

1. sedoheptulose-7-phosphate:D-glyceraldehyde-3-phosphate glycolaldehydetransferase, EC 2.2.1.-, 2.2.1.1
   sedoheptulose 7-phosphate(2-) + 1-deoxy-1-imino-D-erythrose 4-phosphate <=> 3-amino-3-deoxy-D-fructose 6-phosphate + D-ribose 5-phosphate  (intracellular)
   Genes: CL2_23280 or CL2_23290 or CL2_24570